AGORA2 Ruminococcus bicirculans ERR2221172: Tryptophan metabolism
Organism: Ruminococcus bicirculans ERR2221172
8 reactions and 6 genes.

reaction | equation | compartment | EC | gene rule | PMID
anthranilate synthase | chorismate + L-glutamine -> anthranilate + L-glutamate + H+ + Pyruvate | cytosol | 4.1.3.27 | unknown gene and ERR2221172.contigs.RAST.CDS.1531 | -
anthranilate phosphoribosyltransferase | anthranilate + 5-Phospho-alpha-D-ribose 1-diphosphate -> Diphosphate + N-(5-Phospho-D-ribosyl)anthranilate | cytosol | 2.4.2.18 | ERR2221172.contigs.RAST.CDS.1529 | -
phosphoribosylanthranilate isomerase | N-(5-Phospho-D-ribosyl)anthranilate <-> 1-(2-Carboxyphenylamino)-1-deoxy-D-ribulose 5-phosphate | cytosol | 5.3.1.24 | ERR2221172.contigs.RAST.CDS.1527 | -
indole-3-glycerol-phosphate synthase | 1-(2-Carboxyphenylamino)-1-deoxy-D-ribulose 5-phosphate + H+ -> C-(3-Indolyl)-glycerol 3-phosphate + CO2 + H2O | cytosol | 4.1.1.48 | ERR2221172.contigs.RAST.CDS.1528 | -
tryptophan synthase (indoleglycerol phosphate) | C-(3-Indolyl)-glycerol 3-phosphate + L-serine -> Glyceraldehyde 3-phosphate + H2O + L-tryptophan | cytosol | 4.2.1.20 | ERR2221172.contigs.RAST.CDS.1526 and ERR2221172.contigs.RAST.CDS.1525 | -
(1S,2R)-1-C-(indol-3-yl)glycerol 3-phosphate | C-(3-Indolyl)-glycerol 3-phosphate <-> Glyceraldehyde 3-phosphate + Indole | cytosol | 4.2.1.20 | ERR2221172.contigs.RAST.CDS.1526 and ERR2221172.contigs.RAST.CDS.1525 | -
tryptophan synthase (indole) | Indole + L-serine -> H2O + L-tryptophan | cytosol | 4.2.1.122, 4.2.1.20 | ERR2221172.contigs.RAST.CDS.1526 and ERR2221172.contigs.RAST.CDS.1525 | -
anthranilate synthase 2 | chorismate + Ammonium -> anthranilate + H2O + H+ + Pyruvate | cytosol | 4.1.3.27 | unknown gene and ERR2221172.contigs.RAST.CDS.1531 | -

Genes: ERR2221172.contigs.RAST.CDS.1529, ERR2221172.contigs.RAST.CDS.1531, ERR2221172.contigs.RAST.CDS.1528, ERR2221172.contigs.RAST.CDS.1527, ERR2221172.contigs.RAST.CDS.1526, ERR2221172.contigs.RAST.CDS.1525